filtered-Reactions.tbl (DriesClose/Validation-PaRMMoSaHN): stearate biosynthesis IV
Organism: an organism or community that the file does not name
31 reactions and 5 genes.

- (R)-3-Hydroxybutanoyl-[acyl-carrier protein] → H2O + But-2-enoyl-[acyl-carrier protein] in the cytosol. (3R)-3-Hydroxybutanoyl-[acyl-carrier-protein] hydro-lyase (EC 4.2.1.59, 4.2.1.58, 4.2.1.60, 4.2.1.61), encoded by KDHFCO_02870 or KDHFCO_09235.
- (R)-3-Hydroxyacyl-[acyl-carrier protein] ⇌ H2O + But-2-enoyl-[acyl-carrier protein] in the cytosol. 3-hydroxyacyl-[acyl-carrier-protein] dehydratase (n-C4:0) (EC 4.2.1.59, 4.2.1.58, 4.2.1.60, 4.2.1.61), encoded by KDHFCO_02870 or KDHFCO_09235.
- D-3-Hydroxyhexanoyl-[acp] ⇌ H2O + (2E)-Hexenoyl-[acp] in the cytosol. (3R)-3-Hydroxybutanoyl-[acyl-carrier-protein] hydro-lyase (EC 4.2.1.59, 4.2.1.58, 4.2.1.60, 4.2.1.61), encoded by KDHFCO_02870 or KDHFCO_09235 or KDHFCO_09475.
- R-3-hydroxypalmitoyl-acyl-carrierprotein- ⇌ H2O + (2E)-Hexadecenoyl-[acp] in the cytosol. (3R)-3-Hydroxypalmitoyl-[acyl-carrier-protein] hydro-lyase (EC 4.2.1.59, 4.2.1.58, 4.2.1.60, 4.2.1.61), encoded by KDHFCO_02870 or KDHFCO_09235 or KDHFCO_09475.
- (R)-3-Hydroxydecanoyl-[acyl-carrier protein] ⇌ H2O + (2E)-Decenoyl-[acp] in the cytosol. (3R)-3-Hydroxybutanoyl-[acyl-carrier-protein] hydro-lyase (EC 4.2.1.59, 4.2.1.58, 4.2.1.60, 4.2.1.61), encoded by KDHFCO_02870 or KDHFCO_09235 or KDHFCO_09475.
- (R)-3-Hydroxyoctanoyl-[acyl-carrier protein] → H2O + (2E)-Octenoyl-[acp] in the cytosol. (3R)-3-Hydroxybutanoyl-[acyl-carrier-protein] hydro-lyase (EC 4.2.1.59, 4.2.1.58, 4.2.1.60, 4.2.1.61), encoded by KDHFCO_02870 or KDHFCO_09235 or KDHFCO_09475.
- HMA ⇌ H2O + (2E)-Tetradecenoyl-[acp] in the cytosol. (3R)-3-Hydroxypalmitoyl-[acyl-carrier-protein] hydro-lyase (EC 4.2.1.59, 4.2.1.58, 4.2.1.60, 4.2.1.61), encoded by KDHFCO_02870 or KDHFCO_09235 or KDHFCO_09475.
- H+ + Octanoyl-ACP + Malonyl-acyl-carrierprotein- → CO2 + 3-oxodecanoyl-acp + ACP in the cytosol. Octanoyl-[acyl-carrier protein]:malonyl-[acyl-carrier-protein] C-acyltransferase (decarboxylating) (EC 2.3.1.180), encoded by KDHFCO_09245 or KDHFCO_09265 or KDHFCO_09475.
- H+ + Myristoyl-ACP + Malonyl-acyl-carrierprotein- → CO2 + 3-oxohexadecanoyl-acp + ACP in the cytosol. Tetradecanoyl-[acyl-carrier protein]:malonyl-[acyl-carrier-protein] C-acyltransferase (decarboxylating) (EC 2.3.1.180), encoded by KDHFCO_09245 or KDHFCO_09265 or KDHFCO_09475.
- H+ + Dodecanoyl-ACP + Malonyl-acyl-carrierprotein- → CO2 + 3-oxotetradecanoyl-acp + ACP in the cytosol. dodecanoyl-[acyl-carrier-protein]:malonyl-[acyl-carrier-protein] C-acyltransferase (decarboxylating) (EC 2.3.1.180), encoded by KDHFCO_09245 or KDHFCO_09265 or KDHFCO_09475.
- H+ + Butyryl-ACP + Malonyl-acyl-carrierprotein- → CO2 + 3-Oxohexanoyl-[acp] + ACP in the cytosol. butyryl-[acyl-carrier protein]:malonyl-[acyl-carrier-protein] C-acyltransferase (decarboxylating) (EC 2.3.1.180), encoded by KDHFCO_09245 or KDHFCO_09265 or KDHFCO_09475.
- H+ + Decanoyl-ACP + Malonyl-acyl-carrierprotein- → CO2 + 3-oxododecanoyl-acp + ACP in the cytosol. Decanoyl-[acyl-carrier protein]:malonyl-[acyl-carrier-protein] C-acyltransferase (decarboxylating) (EC 2.3.1.180), encoded by KDHFCO_09245 or KDHFCO_09265 or KDHFCO_09475.
- H+ + Hexanoyl-ACP + Malonyl-acyl-carrierprotein- → CO2 + 3-oxooctanoyl-acp + ACP in the cytosol. hexanoyl-[acyl-carrier protein]:malonyl-[acyl-carrier-protein] C-acyltransferase (decarboxylating) (EC 2.3.1.180), encoded by KDHFCO_09245 or KDHFCO_09265 or KDHFCO_09475.
- R-3-hydroxypalmitoyl-acyl-carrierprotein- ⇌ H2O + 2-Hexadecenoyl-[acyl-carrier protein] in the cytosol. (3R)-3-Hydroxypalmitoyl-[acyl-carrier protein] hydro-lyase (EC 4.2.1.59, 4.2.1.58, 4.2.1.60, 4.2.1.61), encoded by KDHFCO_02870 or KDHFCO_09235.
- (R)-3-hydroxy-cis-dodec-5-enoyl-[acyl-carrier protein] → H2O + trans-3-cis-5-dodecenoyl-[acyl-carrier protein] in the cytosol. 3-hydroxyacyl-[acyl-carrier-protein] dehydratase (n-C12:1) (EC 4.2.1.59, 4.2.1.58, 4.2.1.60, 4.2.1.61), encoded by KDHFCO_02870 or KDHFCO_09235.
- (R)-3-hydroxy-cis-myristol-7-eoyl-[acyl-carrier protein] → H2O + trans-3-cis-7-myristoleoyl-[acyl-carrier protein] in the cytosol. 3-hydroxyacyl-[acyl-carrier-protein] dehydratase (n-C14:1) (EC 4.2.1.59, 4.2.1.58, 4.2.1.60, 4.2.1.61), encoded by KDHFCO_02870 or KDHFCO_09235.
- (R)-3-hydroxy-cis-palm-9-eoyl-[acyl-carrier protein] → H2O + trans-3-cis-9-palmitoleoyl-[acyl-carrier protein] in the cytosol. 3-hydroxyacyl-[acyl-carrier-protein] dehydratase (n-C16:1) (EC 4.2.1.59, 4.2.1.58, 4.2.1.60, 4.2.1.61), encoded by KDHFCO_02870 or KDHFCO_09235.
- R-3-Hydroxyoctadecanoyl-acyl-carrierprotein- → H2O + trans-octadec-2-enoyl-[acyl-carrier protein] in the cytosol. 3-hydroxyacyl-[acyl-carrier-protein] dehydratase (n-C18:0) (EC 4.2.1.59, 4.2.1.58, 4.2.1.60, 4.2.1.61), encoded by KDHFCO_02870 or KDHFCO_09235.
- (R)-3-hydroxy-cis-vacc-11-enoyl-[acyl-carrier protein] → H2O + trans-3-cis-11-vacceoyl-[acyl-carrier protein] in the cytosol. 3-hydroxyacyl-[acyl-carrier-protein] dehydratase (n-C18:1) (EC 4.2.1.59, 4.2.1.58, 4.2.1.60, 4.2.1.61), encoded by KDHFCO_02870 or KDHFCO_09235.
- H+ + Malonyl-acyl-carrierprotein- + cis-dec-3-enoyl-[acyl-carrier protein] → CO2 + ACP + 3-oxo-cis-dodec-5-enoyl-[acyl-carrier protein] in the cytosol. 3-oxoacyl-[acyl-carrier-protein] synthase (n-C12:1) (EC 2.3.1.179, 2.3.1.41), encoded by KDHFCO_09245.
- H+ + Malonyl-acyl-carrierprotein- + cis-dodec-5-enoyl-[acyl-carrier protein] → CO2 + ACP + 3-oxo-cis-myristol-7-eoyl-[acyl-carrier protein] in the cytosol. 3-oxoacyl-[acyl-carrier-protein] synthase (n-C14:1) (EC 2.3.1.179, 2.3.1.41), encoded by KDHFCO_09245.
- H+ + Malonyl-acyl-carrierprotein- + Tetradecenoyl-ACP → CO2 + ACP + 3-oxo-cis-palm-9-eoyl-[acyl-carrier protein] in the cytosol. 3-oxoacyl-[acyl-carrier-protein] synthase (n-C16:1) (EC 2.3.1.179, 2.3.1.41), encoded by KDHFCO_09245.
- H+ + Malonyl-acyl-carrierprotein- + Palmitoyl-ACP → CO2 + ACP + 3-Oxooctadecanoyl-[acyl-carrier protein] in the cytosol. 3-oxoacyl-[acyl-carrier-protein] synthase (n-C18:0) (EC 2.3.1.179, 2.3.1.41), encoded by KDHFCO_09245.
- H+ + Malonyl-acyl-carrierprotein- + Hexadecenoyl-ACP → CO2 + ACP + 3-oxo-cis-vacc-11-enoyl-[acyl-carrier protein] in the cytosol. 3-oxoacyl-[acyl-carrier-protein] synthase (n-C18:1) (EC 2.3.1.179, 2.3.1.41), encoded by KDHFCO_09245.
- 12 H+ + 8 NADPH + 4 Malonyl-acyl-carrierprotein- + Iso-C6:0 ACP → 4 H2O + 4 CO2 + 8 NADP + 4 ACP + Iso-C14:0 ACP in the cytosol. b-ketoacyl synthetase (Iso-C14:0) (EC 2.3.1.179, 2.3.1.41), encoded by KDHFCO_09245.
- 12 H+ + 8 NADPH + 4 Malonyl-acyl-carrierprotein- + Iso-C7:0 ACP → 4 H2O + 4 CO2 + 8 NADP + 4 ACP + iso-C15:0 ACP in the cytosol. b-ketoacyl synthetase (Iso-C15:0) (EC 2.3.1.179, 2.3.1.41), encoded by KDHFCO_09245.
- 15 H+ + 10 NADPH + 5 Malonyl-acyl-carrierprotein- + Fatty Acid (n-C5:0 ACP) → 5 H2O + 5 CO2 + 10 NADP + 5 ACP + pentadecanoyl-ACP (n-C15:0ACP) in the cytosol. b-ketoacyl synthetase (C15:0) (EC 2.3.1.179, 2.3.1.41), encoded by KDHFCO_09245.
- 15 H+ + 10 NADPH + 5 Malonyl-acyl-carrierprotein- + Iso-C6:0 ACP → 5 H2O + 5 CO2 + 10 NADP + 5 ACP + Iso-C16:0 ACP in the cytosol. b-ketoacyl synthetase (Iso-C16:0) (EC 2.3.1.179, 2.3.1.41), encoded by KDHFCO_09245.
- 18 H+ + 12 NADPH + 6 Malonyl-acyl-carrierprotein- + Fatty Acid (n-C5:0 ACP) → 6 H2O + 6 CO2 + 12 NADP + 6 ACP + heptadecanoyl-ACP (n-C17:0ACP) in the cytosol. b-ketoacyl synthetase (C17:0) (EC 2.3.1.179, 2.3.1.41), encoded by KDHFCO_09245.
- H+ + Malonyl-acyl-carrierprotein- → CO2 + Acetyl-ACP in the cytosol. MALONYL-ACPDECARBOX-RXN (EC 2.3.1.179, 2.3.1.41), encoded by KDHFCO_09245.
- H+ + Malonyl-acyl-carrierprotein- + Acetyl-ACP → CO2 + Acetoacetyl-ACP + ACP in the cytosol. Acyl-[acyl-carrier-protein]:malonyl-[acyl-carrier-protein] C-acyltransferase (decarboxylating) (EC 2.3.1.180), encoded by KDHFCO_09245 or KDHFCO_09265 or KDHFCO_09475.